AGORA2 Clostridioides difficile ATCC 9689: genome-scale metabolic model of Clostridioides difficile ATCC 9689 (version 2.01)
AGORA2 reconstructs the metabolism of human-associated microbes: drafts from KBase/ModelSEED refined with the DEMETER pipeline (Heinken et al. 2023, PMID 36658342).

The model has 1759 reactions, 1664 metabolites and 1373 genes. Metabolites by compartment: cytosol 1459, extracellular space 205.

Subsystems (reactions, genes):
- Exchange/demand reaction: 222, 125
- Transport, extracellular: 199, 218
- Glycerophospholipid metabolism: 175, 52
- Fatty acid synthesis: 109, 8
- Nucleotide interconversion: 62, 54
- Cell wall biosynthesis: 54, 43
- Xenobiotics metabolism: 43, 40
- Glycolysis/gluconeogenesis: 40, 80
- Valine, leucine, and isoleucine metabolism: 33, 17
- Arginine and proline metabolism: 29, 61
- Folate metabolism: 29, 32
- Vitamin B12 metabolism: 29, 22
- Methionine and cysteine metabolism: 26, 39
- Pyruvate metabolism: 25, 47
- NAD metabolism: 21, 25
- Fructose and mannose metabolism: 20, 39
- Phenylalanine metabolism: 20, 25
- Ubiquinone and other terpenoid-quinone biosynthesis: 18, 3
- Peptide metabolism: 18, 7
- Pyrimidine catabolism: 18, 25
- Butanoate metabolism: 17, 28
- Citric acid cycle: 17, 16
- Purine catabolism: 17, 29
- Glycine, serine, alanine, and threonine metabolism: 17, 33
- Reactions with no subsystem: 17, 19
- Histidine metabolism: 16, 20
- Flavonoid, isoflavonoid, and polyphenol metabolism: 16, 13
- Pentose phosphate pathway: 16, 34
- Terpenoid backbone biosynthesis: 15, 14
- Propanoate metabolism: 14, 17
- Aminosugar metabolism: 14, 22
- Starch and sucrose metabolism: 14, 34
- Glyoxylate and dicarboxylate metabolism: 14, 18
- Lysine metabolism: 13, 29
- Tyrosine metabolism: 13, 34
- Tryptophan metabolism: 13, 13
- Pentose and glucuronate interconversions: 13, 24
- Miscellaneous: 13, 30
- Vitamin B2 metabolism: 13, 20
- CoA synthesis: 12, 15
- Alanine and aspartate metabolism: 12, 20
- Thiamine metabolism: 12, 23
- Glutamate metabolism: 11, 14
- Fatty acid oxidation: 11, 14
- Purine synthesis: 11, 12
- Pyrimidine synthesis: 11, 18
- Glutathione metabolism: 10, 13
- Bile acid metabolism: 10, 33
- Vitamin B6 metabolism: 9, 12
- Drug metabolism: 9, 4
- Beta-alanine metabolism: 8, 15
- Urea cycle: 8, 13
- Sulfur metabolism: 8, 22
- Galactose metabolism: 8, 20
- Plant polysaccharide degradation: 7, 13
- Heme synthesis: 7, 4
- Sphingolipid metabolism: 6, 10
- Cholesterol metabolism: 6, 6
- Caffeine metabolism: 5, 2
- Benzoate degradation: 5, 4
- Nitrogen metabolism: 5, 3
- O-glycan degradation: 5, 7
- Stickland reaction: 5, 0
- Nucleotide salvage pathway: 4, 7
- N-glycan degradation: 4, 7
- Biotin metabolism: 4, 8
- Inositol phosphate metabolism: 4, 5
- Zeatin biosynthesis: 3, 3
- Methane metabolism: 3, 3
- Nucleotide sugar metabolism: 3, 6
- Squalene and cholesterol synthesis: 3, 6
- Geraniol degradation: 3, 6
- Xylene degradation: 3, 2
- Chlorocyclohexane and chlorobenzene degradation: 2, 1
- Cyanoamino acid metabolism: 2, 5
- Tropane, piperidine and pyridine alkaloid biosynthesis: 2, 3
- Tetrahydrobiopterin metabolism: 2, 2
- Atrazine degradation: 2, 4
- Polyketide sugar unit biosynthesis: 2, 1
- Vitamin C metabolism: 2, 1
- tRNA Charging: 2, 1
- Bile acid synthesis: 2, 11
- Biosynthesis of siderophore group nonribosomal peptides: 2, 4
- Lipopolysaccharide biosynthesis: 2, 3
- Taurine and hypotaurine metabolism: 2, 8
- Histone phosphorylation: 2, 4
- Limonene and pinene degradation: 2, 2
- Vitamin A metabolism: 2, 11
- Selenoamino acid metabolism: 2, 5
- ROS detoxification: 2, 5
- Others: 2, 4
- Steroid metabolism: 1, 1
- Phosphonate and phosphinate metabolism: 1, 1
- C5-branched dibasic acid metabolism: 1, 3
- Toluene degradation: 1, 1
- Aminobenzoate degradation: 1, 1
- Nicotine degradation: 1, 1
- Alkaloid synthesis: 1, 1
- Ascorbate and aldarate metabolism: 1, 3
- Chloroalkane and chloroalkene degradation: 1, 1
- Naphthalene degradation: 1, 2
- Oxalate metabolism: 1, 1
- Oxidative phosphorylation: 1, 2
- Lipoate metabolism: 1, 3
- Isoquinoline alkaloid biosynthesis: 1, 2
- Carbon fixation in photosynthetic organisms: 1, 3
- Unassigned: 1, 3